Roseibacterium-elongatum (paromita98/RECONSTRUCTION-OF-GENOME-SCALE-METABOLIC-MODEL): glycerol-3-phosphate to cytochrome bo oxidase electron transfer
Organism: Roseicyclus elongatus
7 reactions.

1. glycerol-3-phosphate dehydrogenase (menaquinone 7), EC 1.1.5.3
   Glycerol-3-phosphate + Menaquinone 7 => Glycerone-phosphate + mql7  (cytosol)

2. sn-glycerol 3-phosphate:ubiquinone-8 oxidoreductase, EC 1.1.5.3
   Glycerol-3-phosphate + Ubiquinone-8 => Glycerone-phosphate + Ubiquinol-8  (cytosol)

3. glycerol-3-phosphate dehydrogenase (menaquinone-8), EC 1.1.5.3
   Glycerol-3-phosphate + Menaquinone 8 => Glycerone-phosphate + Menaquinol 8  (cytosol)

4. anaerobic glycerol-3-phosphate dehydrogenase, EC 1.1.5.3
   Glycerol-3-phosphate + 2-Demethylmenaquinone 8 => Glycerone-phosphate + 2-Demethylmenaquinol 8  (cytosol)

5. glycerol-3-phosphate dehydrogenase (methylmenaquinone 7), EC 1.1.5.3
   Glycerol-3-phosphate + methylmenaquinone 7 => Glycerone-phosphate + methymenaquinol 7  (cytosol)

6. sn-glycerol 3-phosphate:ubiquinone oxidoreductase, EC 1.1.5.3
   Glycerol-3-phosphate + Q => Glycerone-phosphate + QH2  (cytosol)

7. sn-glycerol 3-phosphate:quinone oxidoreductase, EC 1.1.5.3
   Glycerol-3-phosphate + Chinone => Glycerone-phosphate + Quinol  (cytosol)